A KEGG organism pathway
Organism: Metallosphaera sedula Ron 12/II (Prokaryotes > Archaea > Thermoproteota > Metallosphaera)
Derived from the reference map by orthology, which does not show that the pathway is active here.

Reactions:
* Acetyl-CoA <=> Acetoacetyl-CoA. 2 Acetyl-CoA <=> CoA + Acetoacetyl-CoA (R00238, EC 2.3.1.9). Catalysed by acetyl-CoA C-acetyltransferase: DFR88_03300, DFR88_04605, DFR88_04675, DFR88_05260, DFR88_05265, DFR88_10035, DFR88_11880.
* Acetoacetyl-CoA + Acetyl-CoA => (S)-3-Hydroxy-3-methylglutaryl-CoA. (S)-3-Hydroxy-3-methylglutaryl-CoA + CoA <=> Acetyl-CoA + H2O + Acetoacetyl-CoA (R01978, EC 2.3.3.10). Catalysed by hydroxymethylglutaryl-CoA synthase: DFR88_10040.
* 4-Aminobutanoate <=> Succinate semialdehyde. 4-Aminobutanoate + 2-Oxoglutarate <=> Succinate semialdehyde + L-Glutamate (R01648, EC 2.6.1.19). Catalysed by 4-aminobutyrate aminotransferase: DFR88_05240.
* Propan-2-ol <=> Acetone. Propan-2-ol + NAD+ <=> Acetone + NADH + H+ (R10703, EC 1.1.1.-). Catalysed by NAD+-dependent secondary alcohol dehydrogenase Adh1: DFR88_03585.
* Succinate <=> Fumarate. Quinone + Succinate <=> Hydroquinone + Fumarate (R02164, EC 1.3.5.1). Catalysed by succinate dehydrogenase flavoprotein subunit: DFR88_00955, DFR88_03195; succinate dehydrogenase iron-sulfur subunit: DFR88_00970, DFR88_03200; succinate dehydrogenase cytochrome b subunit: DFR88_00960, DFR88_03205; succinate dehydrogenase membrane anchor subunit: DFR88_00965; succinate dehydrogenase subunit D: DFR88_03210.
* Pyruvate => (S)-2-Acetolactate. (S)-2-Acetolactate + CO2 <=> 2 Pyruvate (R00226, EC 2.2.1.6). Catalysed by acetolactate synthase I/II/III large subunit: DFR88_01330, DFR88_04425, DFR88_08530.
* Pyruvate => Acetyl-CoA. 2 Reduced ferredoxin + Acetyl-CoA + CO2 + 2 H+ <=> 2 Oxidized ferredoxin + Pyruvate + CoA (R01196, EC 1.2.7.1, 1.2.7.11). Catalysed by pyruvate ferredoxin oxidoreductase alpha subunit: DFR88_00510, DFR88_04060, DFR88_05070; pyruvate ferredoxin oxidoreductase beta subunit: DFR88_00515, DFR88_04055, DFR88_05065; pyruvate ferredoxin oxidoreductase delta subunit: DFR88_00505, DFR88_04065, DFR88_05075; pyruvate ferredoxin oxidoreductase gamma subunit: DFR88_04070, DFR88_05080; 2-oxoglutarate/2-oxoacid ferredoxin oxidoreductase subunit alpha: DFR88_03965; 2-oxoglutarate/2-oxoacid ferredoxin oxidoreductase subunit beta: DFR88_03970.
* Crotonoyl-CoA <=> (S)-3-Hydroxybutanoyl-CoA. (S)-3-Hydroxybutanoyl-CoA <=> Crotonoyl-CoA + H2O (R03026, EC 4.2.1.17). Catalysed by enoyl-CoA hydratase: DFR88_04685.
* Vinylacetyl-CoA <=> Crotonoyl-CoA (R03031, EC 5.3.3.3). Catalysed by 4-hydroxybutyryl-CoA dehydratase / vinylacetyl-CoA-Delta-isomerase: DFR88_00405, DFR88_11715.
* 2-Hydroxyglutarate <=> 2-Hydroxyglutaryl-CoA. Acetyl-CoA + 2-Hydroxyglutarate <=> Acetate + 2-Hydroxyglutaryl-CoA (R04000, EC 2.8.3.12). Catalysed by glutaconate CoA-transferase, subunit A: DFR88_10950; glutaconate CoA-transferase, subunit B: DFR88_10955.
* 4-Hydroxybutyryl-CoA <=> Crotonoyl-CoA. 4-Hydroxybutyryl-CoA <=> Crotonoyl-CoA + H2O (R10782, EC 4.2.1.120). Catalysed by 4-hydroxybutyryl-CoA dehydratase / vinylacetyl-CoA-Delta-isomerase: DFR88_00405, DFR88_11715.
* Succinyl-CoA <=> Succinate. Succinyl-CoA + Acetate <=> Acetyl-CoA + Succinate (R10343, EC 2.8.3.18). Catalysed by succinyl-CoA:acetate CoA-transferase: DFR88_00420.

Compounds on the reference map, across all species:
Pyruvate; Acetyl-CoA; L-Glutamate; 2-Oxoglutarate; Succinate; Succinyl-CoA; Fumarate; Methanol; Butanoyl-CoA; Acetoacetate; Acetone; Succinate semialdehyde; Butanoic acid; Acetoacetyl-CoA; 4-Aminobutanoate; (S)-3-Hydroxy-3-methylglutaryl-CoA; (R)-Malate; Diacetyl; (R)-Acetoin; Crotonoyl-CoA; 4-Hydroxybutanoic acid; (R)-3-Hydroxybutanoate; (S)-3-Hydroxybutanoyl-CoA; Maleic acid; Butanal; (S)-Acetoin; Propan-2-ol; Vinylacetyl-CoA; Glutaconyl-1-CoA; Butanoylphosphate; 2-Hydroxyglutarate; (R,R)-Butane-2,3-diol; (S,S)-Butane-2,3-diol; 2-Hydroxyglutaryl-CoA; (R)-3-Hydroxybutanoyl-CoA; (R)-3-((R)-3-Hydroxybutanoyloxy)butanoate; (S)-2-Acetolactate; 1-Butanol; Poly-beta-hydroxybutyrate; 3-Butynoate; 3-Butyn-1-al; 3-Butyn-1-ol; 4-Hydroxybutyryl-CoA; Methyl acetate; meso-2,3-Butanediol; Propane; Butane

Name of this pathway: Butanoate metabolism - Metallosphaera sedula Ron 12/II
KEGG pathway mpru00650
Class: Metabolism > Carbohydrate metabolism

Related pathways:
* Glycolysis / Gluconeogenesis; Citrate cycle (TCA cycle); Alanine, aspartate and glutamate metabolism; Arginine and proline metabolism; Pyruvate metabolism; Vitamin B6 metabolism
